Pyrimidine metabolism in an organism or community that the file does not name
Subsystem of Model Exported from COBRA Toolbox (emilpaulitz/PCM), a genome-scale metabolic model of an organism or community that the file does not name. It holds 21 reactions and 36 genes.

1. carbamoyl-phosphate:L-aspartate carbamoyltransferase, EC 2.1.3.2
   Aspartate + Carbamoyl phosphate -> Orthophosphate + H+, proton + N-Carbamoyl-L-aspartate  (chloroplast)
   Genes: lcl_JACBKZ010000005.1_prot_KAF5949443.1_207

2. 5,6-Dihydrouracil:NADP+ oxidoreductase, EC 1.3.1.2
   NADP+ + 5,6-Dihydrouracil <-> NADPH + H+, proton + Uracil  (chloroplast)
   Genes: lcl_JACBKZ010000002.1_prot_KAF5957879.1_1671

3. 5,6-Dihydrothymine:NADP+ oxidoreductase, EC 1.3.1.2
   NADP+ + (R)-5,6-Dihydrothymine <-> NADPH + H+, proton + Thymine  (chloroplast)
   Genes: lcl_JACBKZ010000002.1_prot_KAF5957879.1_1671

4. 5,10-methylenetetrahydrofolate,NADPH:dUMP C-methyltransferase, EC 2.1.1.148
   NADPH + H+, proton + 5,10-Methylenetetrahydrofolate + dUMP -> NADP+ + 5,6,7,8-Tetrahydrofolate + dTMP  (chloroplast)
   Genes: lcl_JACBKZ010000011.1_prot_KAF5939599.1_1291
   Note: Evidence and GPR from Uniprot or BRENDA

5. dUTP nucleotidohydrolase, EC 3.6.1.23
   H2O, water + H+, proton + dUTP -> Diphosphate, Pyrophosphate + dUMP  (chloroplast)
   Genes: unknown gene
   Note: Evidence and GPR from Uniprot or BRENDA

6. UMP:diphosphate phospho-alpha-D-ribosyltransferase, EC 2.4.2.9
   Diphosphate, Pyrophosphate + Uridine 5-phosphate <-> Uracil + 5-Phosphoribosyl 1-pyrophosphate  (chloroplast)
   Genes: HYC85_022075

7. orotidine-5'-phosphate:diphosphate phospho-alpha-D-ribosyl-transferase, EC 2.4.2.10
   Diphosphate, Pyrophosphate + Orotidine 5'-phosphate <-> 2 H+, proton + 5-Phosphoribosyl 1-pyrophosphate + Orotate  (chloroplast)
   Genes: Potri.003G198500 or Potri.001G026300
   Note: Evidence and GPR from Uniprot or BRENDA

8. 3-ureidopropanoate amidohydrolase, EC 3.5.1.6
   H2O, water + H+, proton + 3-Ureidopropionate -> CO2, carbon dioxide + Ammonia + beta-Alanine  (chloroplast)
   Genes: unknown gene
   Note: Evidence and GPR from Uniprot or BRENDA

9. cytidine aminohydrolase, EC 3.5.4.5
   H2O, water + H+, proton + Cytidine -> Ammonia + Uridine  (chloroplast)
   Genes: Potri.006G150600 or Potri.018G066400
   Note: Evidence and GPR from Uniprot or BRENDA

10. UTP:formate 2'-oxidoreductase, EC 1.1.98.6
   Formate + Uridine triphosphate + H+, proton -> H2O, water + CO2, carbon dioxide + dUTP  (chloroplast)
   Note: Evidence and GPR from Uniprot or BRENDA

11. dUTP nucleotidohydrolase, EC 3.6.1.39
   H2O, water + dUTP -> Orthophosphate + H+, proton + dUDP  (chloroplast)
   Genes: atpB_GeneID:14412430_ATP_synthase_CF1_beta_subunit or lcl_JACBKZ010000001.1_prot_KAF5960992.1_2076 or lcl_JACBKZ010000002.1_prot_KAF5957257.1_1049 or lcl_JACBKZ010000002.1_prot_KAF5957541.1_1333 or lcl_JACBKZ010000003.1_prot_KAF5953739.1_454 or lcl_JACBKZ010000003.1_prot_KAF5955944.1_2659 or lcl_JACBKZ010000006.1_prot_KAF5948200.1_1044 or lcl_JACBKZ010000006.1_prot_KAF5949180.1_2024 or lcl_JACBKZ010000007.1_prot_KAF5945908.1_943 or lcl_JACBKZ010000007.1_prot_KAF5945909.1_944 or lcl_JACBKZ010000007.1_prot_KAF5946890.1_1925 or lcl_JACBKZ010000008.1_prot_KAF5944493.1_1186 or lcl_JACBKZ010000009.1_prot_KAF5943174.1_1774 or lcl_JACBKZ010000014.1_prot_KAF5932772.1_1279 or ndhK_GeneID:14412425_NADH_dehydrogenase_subunit_K
   Note: Evidence and GPR from Uniprot or BRENDA

12. ATP:pseudouridine 5'-phosphotransferase, EC 2.7.1.83
   Adenosine 5-triphosphate + H+, proton + Pseudouridine -> Adenosine 5-diphosphate + Pseudouridine 5'-phosphate  (chloroplast)
   Genes: Potri.004G151600 or Potri.004G152100
   Note: Evidence and GPR from Uniprot or BRENDA

13. ATP:UMP phosphotransferase, EC 2.7.4.14, 2.7.4.22
   Adenosine 5-triphosphate + Uridine 5-phosphate <-> Adenosine 5-diphosphate + Uridine diphosphate  (chloroplast)
   Genes: HYC85_000131

14. ATP:CMP phosphotransferase, EC 2.7.4.14, 2.7.4.25
   Adenosine 5-triphosphate + Cytidine 5-monophosphate <-> Adenosine 5-diphosphate + CDP  (chloroplast)
   Note: Imported from aragem model, gpr from Uniprot

15. uracil hydro-lyase (adding D-ribose 5-phosphate;pseudouridine-5'-phosphate-forming), EC 4.2.1.70
   2 H+, proton + Uracil + D-Ribose 5-phosphate <-> H2O, water + Pseudouridine 5'-phosphate  (chloroplast)
   Genes: Potri.013G154200 or Potri.009G048600 or Potri.002G014366 or Potri.005G199300 or Potri.002G014432 or Potri.005G247000 or Potri.001G254001
   Note: Evidence and GPR from Uniprot or BRENDA

16. 5,6-dihydrouracil amidohydrolase, EC 3.5.2.2
   H2O, water + 5,6-Dihydrouracil <-> 3-Ureidopropionate  (chloroplast)
   Genes: unknown gene
   Note: Evidence and GPR from Uniprot or BRENDA

17. deoxycytidine aminohydrolase, EC 3.5.4.5
   H2O, water + H+, proton + Deoxycytidine -> Ammonia + Deoxyuridine  (chloroplast)
   Genes: Potri.006G150600 or Potri.018G066400
   Note: Evidence and GPR from Uniprot or BRENDA

18. dCTP aminohydrolase, EC 3.5.4.13
   H2O, water + dCTP -> Ammonia + 3 H+, proton + dUTP  (chloroplast)
   Note: Evidence and GPR from Uniprot or BRENDA

19. dCMP aminohydrolase, EC 3.5.4.12
   H2O, water + H+, proton + dCMP -> Ammonia + dUMP  (chloroplast)
   Genes: Potri.012G097800 or Potri.015G096400
   Note: Evidence and GPR from Uniprot or BRENDA

20. (S)-dihydroorotate:quinone oxidoreductase, EC 1.3.5.2
   Quinone + (S)-Dihydroorotate -> Hydroquinone + Orotate  (chloroplast)
   Genes: lcl_JACBKZ010000009.1_prot_KAF5943057.1_1657
   Note: Evidence and GPR from Uniprot or BRENDA

21. orotidine-5'-phosphate carboxy-lyase (UMP-forming), EC 4.1.1.23
   Orotidine 5'-phosphate -> CO2, carbon dioxide + 2 H+, proton + Uridine 5-phosphate  (chloroplast)
   Genes: Potri.003G198500 or Potri.001G026300
   Note: Evidence and GPR from Uniprot or BRENDA

Genes: lcl_JACBKZ010000005.1_prot_KAF5949443.1_207, HYC85_000131, HYC85_022075, lcl_JACBKZ010000002.1_prot_KAF5957879.1_1671, lcl_JACBKZ010000009.1_prot_KAF5943057.1_1657, atpB_GeneID:14412430_ATP_synthase_CF1_beta_subunit, lcl_JACBKZ010000001.1_prot_KAF5960992.1_2076, lcl_JACBKZ010000002.1_prot_KAF5957257.1_1049, lcl_JACBKZ010000002.1_prot_KAF5957541.1_1333, lcl_JACBKZ010000003.1_prot_KAF5953739.1_454, lcl_JACBKZ010000003.1_prot_KAF5955944.1_2659, lcl_JACBKZ010000006.1_prot_KAF5948200.1_1044, lcl_JACBKZ010000006.1_prot_KAF5949180.1_2024, lcl_JACBKZ010000007.1_prot_KAF5945908.1_943, lcl_JACBKZ010000007.1_prot_KAF5945909.1_944, lcl_JACBKZ010000007.1_prot_KAF5946890.1_1925, lcl_JACBKZ010000008.1_prot_KAF5944493.1_1186, lcl_JACBKZ010000009.1_prot_KAF5943174.1_1774, lcl_JACBKZ010000014.1_prot_KAF5932772.1_1279, ndhK_GeneID:14412425_NADH_dehydrogenase_subunit_K, lcl_JACBKZ010000011.1_prot_KAF5939599.1_1291, Potri.006G150600, Potri.018G066400, Potri.004G151600, Potri.004G152100, Potri.003G198500, Potri.001G026300, Potri.013G154200, Potri.009G048600, Potri.002G014366, Potri.005G199300, Potri.002G014432, Potri.005G247000, Potri.001G254001, Potri.012G097800, Potri.015G096400